KBase model GCF_000739475.1: Starch and sucrose metabolism
Organism: Borreliella valaisiana Tom4006
4 reactions and 2 genes.
The model file names no subsystems; reactions are grouped by the subsystem or pathway that their identifiers have in BiGG, VMH, KEGG or MetaCyc, so a group may be only a fragment of its pathway.

- Maltose + Amylotriose ⇌ D-Glucose + Maltotetraose in the cytosol. Amylomaltase (maltotriose) (EC 2.4.1.25, 2.4.1.8, 3.2.1.20), encoded by P613_RS00790.
- Maltose + Maltotetraose ⇌ D-Glucose + Maltopentaose in the cytosol. Amylomaltase (maltotetraose) (EC 2.4.1.25, 2.4.1.8, 3.2.1.20), encoded by P613_RS00790.
- Maltose + Maltopentaose ⇌ D-Glucose + Maltohexaose in the cytosol. Amylomaltase (maltopentaose) (EC 2.4.1.25, 2.4.1.8, 3.2.1.20), encoded by P613_RS00790.
- H2O + TRHL ⇌ 2 D-Glucose in the cytosol. alpha,alpha-Trehalose glucohydrolase (EC 3.2.1.28), encoded by P613_RS01860. KEGG R06103.

Genes: P613_RS00790, P613_RS01860